One subsystem of Lactobacillus pobuzihii strain NBRC 103219 (Tjmoutinho/Lactobacillus), a genome-scale metabolic model of Ligilactobacillus pobuzihii: 23 reactions and 32 genes.
The model file names no subsystems; reactions are grouped by the subsystem or pathway that their identifiers have in BiGG, VMH, KEGG or MetaCyc, so a group may be only a fragment of its pathway.

reaction | equation | compartment | EC | gene rule | PMID
ITP:oxaloacetate carboxy-lyase (adding ITP; phosphoenolpyruvate-forming) | Oxaloacetate + ITP <=> CO2 + Phosphoenolpyruvate + IDP | cytosol | 4.1.1.32 | 449659_._4_._peg_._48 | -
ATP:pyruvate 2-O-phosphotransferase | ATP + Pyruvate <=> ADP + Phosphoenolpyruvate + H+ | cytosol | 2.7.1.40 | 449659_._4_._peg_._151 | -
2-phospho-D-glycerate hydro-lyase (phosphoenolpyruvate-forming) | 2-Phospho-D-glycerate <=> H2O + Phosphoenolpyruvate | cytosol | 4.2.1.11 | 449659_._4_._peg_._1574 | -
Salicin 6-phosphate glucohydrolase | H2O + Salicin-6P => beta-D-Glucose 6-phosphate + Saligenin | cytosol | 3.2.1.86 | (449659_._4_._peg_._1859 or 449659_._4_._peg_._1887 or 449659_._4_._peg_._2030 or 449659_._4_._peg_._413) or (449659_._4_._peg_._1859 or 449659_._4_._peg_._1887 or 449659_._4_._peg_._2030 or 449659_._4_._peg_._413) | -
beta-D-Glucose 6-phosphate ketol-isomerase | beta-D-Glucose 6-phosphate <=> D-fructose-6-phosphate | cytosol | 5.3.1.9 | 449659_._4_._peg_._520 | -
ATP:beta-D-glucose 6-phosphotransferase | ATP + beta-D-Glucose <=> ADP + H+ + beta-D-Glucose 6-phosphate | cytosol | 2.7.1.1, 2.7.1.2 | 449659_._4_._peg_._40 | -
alpha-D-Glucose 6-phosphate ketol-isomerase | D-glucose-6-phosphate <=> beta-D-Glucose 6-phosphate | cytosol | 5.1.3.15, 5.3.1.9 | 449659_._4_._peg_._520 | -
D-Glyceraldehyde-3-phosphate:NAD+ oxidoreductase(phosphorylating) | NAD + Phosphate + Glyceraldehyde3-phosphate <=> NADH + H+ + 1,3-Bisphospho-D-glycerate | cytosol | 1.2.1.12, 1.2.1.59 | 449659_._4_._peg_._553 | -
ATP:3-phospho-D-glycerate 1-phosphotransferase | ATP + 3-Phosphoglycerate <=> ADP + 1,3-Bisphospho-D-glycerate | cytosol | 2.7.2.3 | 449659_._4_._peg_._552 | -
3-phospho-D-glycerate 1,2-phosphomutase | H+ + 1,3-Bisphospho-D-glycerate <=> DPG | cytosol | 5.4.2.1, 5.4.2.4 | 449659_._4_._peg_._565 | -
GTP:oxaloacetate carboxy-lyase (adding GTP;phosphoenolpyruvate-forming) | Oxaloacetate + GTP => CO2 + GDP + Phosphoenolpyruvate | cytosol | 4.1.1.32 | 449659_._4_._peg_._48 | -
(S)-Lactate:NAD+ oxidoreductase | NAD + L-Lactate <=> NADH + Pyruvate + H+ | cytosol | 1.1.1.27 | (449659_._4_._peg_._433 or 449659_._4_._peg_._842) or (449659_._4_._peg_._433 or 449659_._4_._peg_._842) | -
pyruvate:thiamin diphosphate acetaldehydetransferase (decarboxylating) | Pyruvate + TPP + H+ => CO2 + 2-Hydroxyethyl-ThPP | cytosol | 1.2.4.1, 2.2.1.6, 4.1.1.1 | 449659_._4_._peg_._1733 or 449659_._4_._peg_._2113 or (449659_._4_._peg_._1961 and 449659_._4_._peg_._1962) or 449659_._4_._peg_._1733 | -
2-(alpha-Hydroxyethyl)thiamine diphosphate:lipoamide | Lipoamide + 2-Hydroxyethyl-ThPP <=> TPP + S-Acetyldihydrolipoamide | cytosol | 1.2.4.1 | 449659_._4_._peg_._1961 and 449659_._4_._peg_._1962 | -
rxn00544 | TPP + Acetaldehyde <=> 2-Hydroxyethyl-ThPP | cytosol | 4.1.1.1 | 449659_._4_._peg_._1733 or 449659_._4_._peg_._1733 | -
acetyl-CoA:enzyme N6-(dihydrolipoyl)lysine S-acetyltransferase | Acetyl-CoA + Dihydrolipoamide <=> CoA + S-Acetyldihydrolipoamide | cytosol | 2.3.1.12 | 449659_._4_._peg_._1963 or 449659_._4_._peg_._1926 | -
D-glyceraldehyde-3-phosphate aldose-ketose-isomerase | Glyceraldehyde3-phosphate <=> Glycerone-phosphate | cytosol | 5.3.1.1 | 449659_._4_._peg_._551 | -
D-Glucose-1-phosphate:D-glucose-1-phosphate 6-phosphotransferase | 2 H+ + 2 Glucose-1-phosphate <=> D-Glucose + alpha-D-glucose-1,6-biphosphate | cytosol | 2.7.1.41 | 449659_._4_._peg_._2053 | -
D-glucose 1-epimerase | D-Glucose <=> beta-D-Glucose | cytosol | 5.1.3.3 | 449659_._4_._peg_._1072 or 449659_._4_._peg_._1589 | -
Arbutin 6-phosphate glucohydrolase | H2O + Arbutin-6P => Quinol + beta-D-Glucose 6-phosphate | cytosol | 3.2.1.86 | (449659_._4_._peg_._1859 or 449659_._4_._peg_._1887 or 449659_._4_._peg_._2030 or 449659_._4_._peg_._413) or (449659_._4_._peg_._1859 or 449659_._4_._peg_._1887 or 449659_._4_._peg_._2030 or 449659_._4_._peg_._413) | -
2-Phospho-D-glycerate 2,3-phosphomutase | 2-Phospho-D-glycerate <=> 3-Phosphoglycerate | cytosol | 5.4.2.1, 5.4.2.11, 5.4.2.12 | 449659_._4_._peg_._1593 or 449659_._4_._peg_._2175 or 449659_._4_._peg_._636 | -
Ethanol:NAD+ oxidoreductase | NAD + Ethanol <=> NADH + H+ + Acetaldehyde | cytosol | 1.1.1.1, 1.1.1.71 | (449659_._4_._peg_._1036 or 449659_._4_._peg_._1386 or 449659_._4_._peg_._354 or 449659_._4_._peg_._499) or (449659_._4_._peg_._1036 or 449659_._4_._peg_._1386 or 449659_._4_._peg_._354 or 449659_._4_._peg_._499) | -
alpha-D-Glucose 1-phosphate 1,6-phosphomutase | Glucose-1-phosphate <=> D-glucose-6-phosphate | cytosol | 5.4.2.2, 5.4.2.5 | 449659_._4_._peg_._952 | -

Subsystem: Glycolysis / Gluconeogenesis